oleandomycin activation/inactivation in an organism or community that the file does not name
Subsystem of BH (cumbof/muODE), a genome-scale metabolic model of an organism or community that the file does not name. It holds 3 reactions and 15 genes.

reaction | equation | compartment | EC | gene rule | PMID
rxn00062_c0: ATP phosphohydrolase (protein-secreting) | H2O + ATP → Phosphate + H+ + ADP | cytosol | 7.1.2.2 | CP136423_1_254 or CP136423_1_318 or CP136423_1_1830 or CP136423_1_212 or CP136423_1_424 | -
rxn05641_c0: xenobiotic-transporting ATPase | H2O [cytosol] + ATP [cytosol] + Puromycin [cytosol] → Phosphate [cytosol] + H+ [cytosol] + ADP [cytosol] + Puromycin [extracellular space] | several | 7.6.2.2 | CP136423_1_1558 or CP136423_1_226 or CP136423_1_227 or CP136423_1_2393 or CP136423_1_2394 or CP136423_1_2630 or CP136423_1_2631 or CP136423_1_3011 or CP136423_1_972 or CP136423_1_973 | -
rxn18865_c0: Clavulanate-exporting ATPase | H2O [cytosol] + ATP [cytosol] + Clavulanate [cytosol] → Phosphate [cytosol] + H+ [cytosol] + ADP [cytosol] + Clavulanate [extracellular space] | several | 7.6.2.2 | CP136423_1_1558 or CP136423_1_226 or CP136423_1_227 or CP136423_1_2393 or CP136423_1_2394 or CP136423_1_2630 or CP136423_1_2631 or CP136423_1_3011 or CP136423_1_972 or CP136423_1_973 | -

Genes: CP136423_1_254, CP136423_1_318, CP136423_1_1830, CP136423_1_212, CP136423_1_424, CP136423_1_1558, CP136423_1_226, CP136423_1_227, CP136423_1_2393, CP136423_1_2394, CP136423_1_2630, CP136423_1_2631, CP136423_1_3011, CP136423_1_972, CP136423_1_973